Cardiolipin Biosynthesis CL(i-14:0/i-15:0/i-14:0/a-25:0) (SMP0062768, PW063723)

Organism: Homo sapiens
Category: Disease

Description
Cardiolipin (CL) is an important component of the inner mitochondrial membrane where it constitutes about 20% of the total lipid composition. It is essential for the optimal function of numerous enzymes that are involved in mitochondrial energy metabolism. (Wikipedia) Cardiolipin biosynthesis occurs mainly in the mitochondria, but there also exists an alternative synthesis route for CDP-diacylglycerol that takes place in the endoplasmic reticulum. This second route may supplement this pathway. All membrane-localized enzymes are coloured dark green in the image. First, dihydroxyacetone phosphate (or glycerone phosphate) from glycolysis is used by the cytosolic enzyme glycerol-3-phosphate dehydrogenase [NAD(+)] to synthesize sn-glycerol 3-phosphate. Second, the mitochondrial outer membrane enzyme glycerol-3-phosphate acyltransferase esterifies an acyl-group to the sn-1 position of sn-glycerol 3-phosphate to form 1-acyl-sn-glycerol 3-phosphate (lysophosphatidic acid or LPA). Third, the enzyme 1-acyl-sn-glycerol-3-phosphate acyltransferase converts LPA into phosphatidic acid (PA or 1,2-diacyl-sn-glycerol 3-phosphate) by esterifying an acyl-group to the sn-2 position of the glycerol backbone. PA is then transferred to the inner mitochondrial membrane to continue cardiolipin synthesis. Fourth, magnesium-dependent phosphatidate cytidylyltransferase catalyzes the conversion of PA into CDP-diacylglycerol. Fifth, CDP-diacylglycerol--glycerol-3-phosphate 3-phosphatidyltransferase synthesizes phosphatidylglycerophosphate (PGP). Sixth, phosphatidylglycerophosphatase and protein-tyrosine phosphatase dephosphorylates PGP to form phosphatidylglycerol (PG). Last, cardiolipin synthase catalyzes the synthesis of cardiolipin by transferring a phosphatidyl group from a second CDP-diacylglycerol to PG. It requires a divalent metal cation cofactor. Newly synthesized cardiolipins undergo remodeling, a process carried out by the enzyme tafazzin. A mutated tafazzin gene disrupts this post-synthetic remodeling and causes Barth syndrome (BTHS), an X-linked human disease (PMID: 16973164). BTHS patients seem to lack acyl specificity and consequently, many potential cardiolipin species can exist (PMID: 16226238).

Reactions and transport
1. NADH + Dihydroxyacetone phosphate + Hydrogen Ion => NAD + Glycerol 3-phosphate; catalysed by Glycerol-3-phosphate dehydrogenase [NAD(+)], cytoplasmic (GPD1)
2. Isotetradecanoyl-CoA + Glycerol 3-phosphate => Coenzyme A + LPA(i-14:0/0:0); catalysed by Glycerol-3-phosphate acyltransferase 1, mitochondrial (GPAM)
3. LPA(i-14:0/0:0) + Isopentadecanoyl-CoA => Coenzyme A + PA(i-14:0/i-15:0); catalysed by 1-acyl-sn-glycerol-3-phosphate acyltransferase epsilon (AGPAT5)
4. Cytidine triphosphate + PA(i-14:0/i-15:0) => CDP-DG(i-14:0/i-15:0) + Pyrophosphate; catalysed by Phosphatidate cytidylyltransferase 2 (CDS2); EC 2.7.7.41
5. CDP-DG(i-14:0/i-15:0) + Glycerol 3-phosphate => PGP(i-14:0/i-15:0) + Cytidine monophosphate; catalysed by CDP-diacylglycerol--glycerol-3-phosphate 3-phosphatidyltransferase, mitochondrial (PGS1); EC 2.7.8.5
6. PGP(i-14:0/i-15:0) + Water => PG(i-14:0/i-15:0) + Phosphate; catalysed by Phosphatidylglycerophosphatase and protein-tyrosine phosphatase 1 (PTPMT1)
7. PG(i-14:0/i-15:0) + CDP-DG(i-14:0/a-25:0) => Cytidine monophosphate + CL(i-14:0/i-15:0/i-14:0/a-25:0); catalysed by Cardiolipin synthase (CRLS1)

Linked pathways
Glycolysis via Dihydroxyacetone phosphate

Proteins
Phosphatidate cytidylyltransferase 2 (CDS2, O95674); Cardiolipin synthase (CRLS1, Q9UJA2); CDP-diacylglycerol--glycerol-3-phosphate 3-phosphatidyltransferase, mitochondrial (PGS1, Q32NB8); Glycerol-3-phosphate acyltransferase 1, mitochondrial (GPAM, Q9HCL2); Glycerol-3-phosphate dehydrogenase [NAD(+)], cytoplasmic (GPD1, P21695); Phosphatidylglycerophosphatase and protein-tyrosine phosphatase 1 (PTPMT1, Q8WUK0); 1-acyl-sn-glycerol-3-phosphate acyltransferase epsilon (AGPAT5, Q9NUQ2)

Metabolites
CDP-DG(i-14:0/a-25:0); CDP-DG(i-14:0/i-15:0); CL(i-14:0/i-15:0/i-14:0/a-25:0); Coenzyme A; Cytidine monophosphate; Cytidine triphosphate; Dihydroxyacetone phosphate; Glycerol 3-phosphate; Hydrogen Ion; Isopentadecanoyl-CoA; Isotetradecanoyl-CoA; LPA(i-14:0/0:0); NAD; NADH; PA(i-14:0/i-15:0); PG(i-14:0/i-15:0); PGP(i-14:0/i-15:0); Phosphate; Pyrophosphate; Water

References
PMID 16678169, PMID 21173190, PMID 22409430, PMID 18238778, PMID 16460752, PMID 24549054, PMID 7772607, PMID 14702039, PMID 17974005